C_beijerinckii_13821 (DriesClose/Validation-PaRMMoSaHN): starch biosynthesis
Organism: an organism or community that the file does not name
15 reactions and 8 genes.

reaction | equation | compartment | EC | gene rule | PMID
rxn00695_c0: ATP:alpha-D-glucose-1-phosphate adenylyltransferase | ATP + Glucose-1-phosphate <-> PPi + ADPglucose | cytosol | 2.7.7.27 | EGBHEG_22360 | -
rxn08615_c0: glycogen synthase (ADPGlc) | ADPglucose + glycogen(n-1) -> ADP + Glycogen | cytosol | 2.4.1.21 | EGBHEG_22345 | -
rxn09399_c0: 1,4-alpha-glucan branching enzyme | Amylose <-> Glycogen | cytosol | 2.4.1.18 | EGBHEG_22340 | -
rxn00704_c0: alpha-D-Glucose 1-phosphate 1,6-phosphomutase | Glucose-1-phosphate <-> D-glucose-6-phosphate | cytosol | 5.4.2.2, 2.7.5.1 | EGBHEG_18405 | -
rxn00558_c0: D-glucose-6-phosphate aldose-ketose-isomerase | D-glucose-6-phosphate <-> D-fructose-6-phosphate | cytosol | 5.3.1.9 | EGBHEG_08375 or EGBHEG_23370 | -
rxn02380_c0: beta-D-Glucose 6-phosphate ketol-isomerase | beta-D-Glucose 6-phosphate <-> D-fructose-6-phosphate | cytosol | 5.3.1.9 | EGBHEG_08375 or EGBHEG_23370 | -
rxn01977_c0: alpha-D-Glucose 6-phosphate ketol-isomerase | D-glucose-6-phosphate <-> beta-D-Glucose 6-phosphate | cytosol | 5.3.1.9 | EGBHEG_08375 or EGBHEG_23370 | -
rxn12204_c0: alpha-D-glucose 1,6-phosphomutase | Glucose-1-phosphate <-> beta-D-Glucose 6-phosphate | cytosol | 5.4.2.2, 2.7.5.1 | EGBHEG_18405 | -
rxn00778_c0: D-Ribose 1,5-phosphomutase | Ribose 1-phosphate <-> ribose-5-phosphate | cytosol | 5.4.2.7, 2.7.5.6 | EGBHEG_16090 or EGBHEG_18405 | -
rxn02379_c0: alpha-D-Hexose 1-phosphate 1,6-phosphomutase | alpha-D-Hexose 1-phosphate <-> alpha-D-Hexose 6-phosphate | cytosol | 5.4.2.2, 2.7.5.1 | EGBHEG_18405 | -
rxn08605_c0: 1,4-alpha-glucan branching enzyme (glycogen -> bglycogen) | branching glycogen -> Glycogen | cytosol | 2.4.1.18 | EGBHEG_22340 | -
rxn15115_c0: D-Ribose 1,5-phosphomutase | Ribose 1-phosphate <-> alpha-D-Ribose 5-phosphate | cytosol | 5.4.2.7, 2.7.5.6 | EGBHEG_16090 or EGBHEG_18405 | -
rxn15364_c0: alpha-D-Glucose 6-phosphate ketol-isomerase | 6-O-phosphonato-alpha-D-glucopyranose <-> 6-O-phosphonato-beta-D-fructofuranose | cytosol | 5.3.1.9 | EGBHEG_08375 or EGBHEG_23370 | -
rxn90051_c0 | H2O + 4 ATP + 4 Glucose-1-phosphate -> 4 PPi + 4 ADP + glycogen(n-1) | cytosol | 2.4.1.21 | EGBHEG_22345 | -
rxn90123_c0: debranching enzyme, glycogen α-1,6-glucanohydrolase | H2O + Glycogen -> Maltose + Amylotriose | extracellular space | 3.2.1.68 | EGBHEG_03530 | -